Citrate cycle (TCA cycle) in Ruminococcus sp. JC304
Subsystem of 1095771.0 (lanl/friendlyNets), a genome-scale metabolic model of Ruminococcus sp. JC304. It holds 7 reactions and 12 genes.
The model file names no subsystems; reactions are grouped by the subsystem or pathway that their identifiers have in BiGG, VMH, KEGG or MetaCyc, so a group may be only a fragment of its pathway.

1. (S)-malate hydro-lyase (fumarate-forming), EC 4.2.1.2
   L-Malate ⇌ H2O + Fumarate  (cytosol)
   Genes: MCR5730817.1 or MCR5730818.1 or MCR5730488.1

2. Isocitrate:NADP+ oxidoreductase (decarboxylating), EC 1.1.1.42
   Isocitrate + NADP ⇌ NADPH + H+ + Oxalosuccinate  (cytosol)
   Genes: MCR5730490.1

3. oxalosuccinate carboxy-lyase (2-oxoglutarate-forming), EC 1.1.1.42, 4.1.1.-
   Oxalosuccinate + H+ → CO2 + 2-Oxoglutarate  (cytosol)
   Genes: MCR5730490.1

4. 2-oxoglutarate:ferredoxin oxidoreductase (decarboxylating), EC 1.2.7.3
   CoA + 2-Oxoglutarate + 2 Oxidizedferredoxin → CO2 + H+ + Succinyl-CoA + 2 Reducedferredoxin  (cytosol)
   Genes: MCR5729709.1 or MCR5729707.1 or MCR5729710.1 or MCR5729708.1

5. isocitrate hydro-lyase (cis-aconitate-forming), EC 4.2.1.3
   Isocitrate ⇌ cis-Aconitate + H2O  (cytosol)
   Genes: MCR5730492.1

6. citrate hydro-lyase (cis-aconitate-forming), EC 4.2.1.3, 4.2.1.4
   Citrate ⇌ H2O + cis-Aconitate  (cytosol)
   Genes: MCR5730492.1

7. acetyl-CoA:oxaloacetate C-acetyltransferase (thioester-hydrolysing), EC 2.3.3.1, 2.3.3.16, 2.3.3.3
   H2O + Acetyl-CoA + Oxaloacetate → CoA + H+ + Citrate  (cytosol)
   Genes: MCR5729770.1 or MCR5728977.1 or MCR5730843.1

Genes: MCR5730490.1, MCR5730817.1, MCR5730818.1, MCR5730488.1, MCR5730492.1, MCR5729770.1, MCR5728977.1, MCR5730843.1, MCR5729709.1, MCR5729707.1, MCR5729710.1, MCR5729708.1